One subsystem of Lactobacillus backii strain L101 (Tjmoutinho/Lactobacillus), a genome-scale metabolic model of Loigolactobacillus backii: 13 reactions and 8 genes.
The model file names no subsystems; reactions are grouped by the subsystem or pathway that their identifiers have in BiGG, VMH, KEGG or MetaCyc, so a group may be only a fragment of its pathway.

1. CoA:apo-[acyl-carrier-protein] pantetheinephosphotransferase, EC 2.7.8.-, 2.7.8.7
   CoA + apo-ACP <-> Adenosine 3-5-bisphosphate + ACP  (cytosol)
   Genes: 375175__SBML_DOT&SBML_DOT__peg_._1430

2. ATP:pantothenate 4'-phosphotransferase, EC 2.7.1.33
   ATP + PAN <-> ADP + H+ + 4-phosphopantothenate  (cytosol)
   Genes: 375175__SBML_DOT&SBML_DOT__peg_._1444 or 375175__SBML_DOT&SBML_DOT__peg_._1444

3. (R)-4'-Phosphopantothenate:L-cysteine ligase, EC 6.3.2.5
   CTP + L-Cysteine + 4-phosphopantothenate -> PPi + CMP + 2 H+ + (R)-4'-Phosphopantothenoyl-L-cysteine  (cytosol)
   Genes: 375175__SBML_DOT&SBML_DOT__peg_._223

4. ATP:pantothenate 4'-phosphotransferase, EC 2.7.1.33
   ATP + N-Pantothenoylcysteine <-> ADP + H+ + (R)-4'-Phosphopantothenoyl-L-cysteine  (cytosol)
   Genes: 375175__SBML_DOT&SBML_DOT__peg_._1444

5. N-[(R)-4'-Phosphopantothenoyl]-L-cysteine carboxy-lyase, EC 4.1.1.36
   H+ + (R)-4'-Phosphopantothenoyl-L-cysteine -> CO2 + Phosphopantetheine  (cytosol)
   Genes: 375175__SBML_DOT&SBML_DOT__peg_._223 and 375175__SBML_DOT&SBML_DOT__peg_._223

6. ATP:pantetheine-4'-phosphate adenylyltransferase, EC 2.7.7.3
   ATP + Phosphopantetheine <-> PPi + Dephospho-CoA  (cytosol)
   Genes: 375175__SBML_DOT&SBML_DOT__peg_._1583

7. ATP:dephospho-CoA 3'-phosphotransferase, EC 2.7.1.24
   ATP + Dephospho-CoA -> ADP + CoA + H+  (cytosol)
   Genes: 375175__SBML_DOT&SBML_DOT__peg_._2519

8. ATP:pantothenate 4'-phosphotransferase, EC 2.7.1.33, 2.7.1.34
   ATP + Pantetheine <-> ADP + H+ + Phosphopantetheine  (cytosol)
   Genes: 375175__SBML_DOT&SBML_DOT__peg_._1444

9. (R)-4'-Phosphopantothenate:L-cysteine ligase, EC 6.3.2.5, 6.3.2.51
   ATP + L-Cysteine + 4-phosphopantothenate -> PPi + AMP + 2 H+ + (R)-4'-Phosphopantothenoyl-L-cysteine  (cytosol)
   Genes: 375175__SBML_DOT&SBML_DOT__peg_._223

10. (R)-Pantoate:NADP+ 2-oxidoreductase, EC 1.1.1.169
   NADP + Pantoate <-> NADPH + H+ + 2-Dehydropantoate  (cytosol)
   Genes: 375175__SBML_DOT&SBML_DOT__peg_._516 or 375175__SBML_DOT&SBML_DOT__peg_._516

11. 5,10-Methylenetetrahydrofolate:3-methyl-2-oxobutanoate hydroxymethyltransferase, EC 2.1.2.11
   H2O + 3-Methyl-2-oxobutanoate + 5-10-Methylenetetrahydrofolate <-> Tetrahydrofolate + 2-Dehydropantoate  (cytosol)
   Genes: 375175__SBML_DOT&SBML_DOT__peg_._1002

12. 2,3-Dihydroxy-3-methylbutanoate:NADP+ oxidoreductase (isomerizing), EC 1.1.1.86
   NADPH + H+ + ALCTT -> NADP + 2,3-Dihydroxy-isovalerate  (cytosol)

13. 2,3-Dihydroxy-3-methylbutanoate hydro-lyase, EC 4.2.1.9
   2,3-Dihydroxy-isovalerate -> H2O + 3-Methyl-2-oxobutanoate  (cytosol)
   Genes: 375175__SBML_DOT&SBML_DOT__peg_._442

Genes: 375175__SBML_DOT&SBML_DOT__peg_._223, 375175__SBML_DOT&SBML_DOT__peg_._442, 375175__SBML_DOT&SBML_DOT__peg_._2519, 375175__SBML_DOT&SBML_DOT__peg_._1583, 375175__SBML_DOT&SBML_DOT__peg_._1430, 375175__SBML_DOT&SBML_DOT__peg_._1444, 375175__SBML_DOT&SBML_DOT__peg_._516, 375175__SBML_DOT&SBML_DOT__peg_._1002

Subsystem: Pantothenate and CoA biosynthesis